Dioxin degradation - Rhodococcus sp. WMMA185
KEGG pathway rhw00621
Organism: Rhodococcus sp. WMMA185 (Prokaryotes > Bacteria > Actinomycetota > Rhodococcus)
Derived from the reference map by orthology, which does not show that the pathway is active here.
Class: Metabolism > Xenobiotics biodegradation and metabolism

Reactions
2-Hydroxy-2,4-pentadienoate => 4-Hydroxy-2-oxopentanoate. 2-Hydroxy-2,4-pentadienoate + H2O <=> 4-Hydroxy-2-oxopentanoate (R02601, EC 4.2.1.80). Catalysed by 2-keto-4-pentenoate hydratase: BFN03_15235.
4-Hydroxy-2-oxopentanoate => Pyruvate + Acetaldehyde. Acetaldehyde + Pyruvate <=> 4-Hydroxy-2-oxopentanoate (R00750, EC 4.1.3.39). Catalysed by 4-hydroxy 2-oxovalerate aldolase: BFN03_15225.
Acetaldehyde => Acetyl-CoA. Acetaldehyde + CoA + NAD+ <=> Acetyl-CoA + NADH + H+ (R00228, EC 1.2.1.10). Catalysed by acetaldehyde dehydrogenase: BFN03_15230.
